One subsystem of B. burgdorferi B31 (pjgwynne/iBB151), a genome-scale metabolic model of an organism or community that the file does not name: 14 reactions and 11 genes.
The model file names no subsystems; reactions are grouped by the subsystem or pathway that their identifiers have in BiGG, VMH, KEGG or MetaCyc, so a group may be only a fragment of its pathway.

- 2-phospho-D-glycerate <-> 3-phospho-D-glycerate in the cytosol. 2,3-bisphosphoglycerate-independent phosphoglycerate mutase;2,3-bisphosphoglycerate-dependent phosphoglycerate mutase;cofactor-independent phosphoglycerate mutase (EC 5.4.2.12), encoded by BB_0658. Rhea 15904; KEGG R01518.
- 3-phospho-D-glycerate + ATP <-> 3-phospho-D-glyceroyl-phosphate + ADP in the cytosol. phosphoglycerate kinase;3-phosphoglycerate kinase (EC 2.7.2.3), encoded by BB_0055 or BB_0056. Rhea 14804; KEGG R01512.
- D-glyceraldehyde 3-phosphate + NAD+ + phosphate <-> 3-phospho-D-glyceroyl-phosphate + H+ + NADH in the cytosol. glyceraldehyde-3-phosphate dehydrogenase;NAD-dependent glyceraldehyde-3-phosphate dehydrogenase;NAD+-dependent glyceraldehyde-3-phosphate dehydrogenase;glyceraldehyde 3-phosphate dehydrogenase (EC 1.2.1.12), encoded by BB_0057. Rhea 10303; KEGG R01061.
- 2-phospho-D-glycerate <-> H2O + phosphoenolpyruvate in the cytosol. enolase;phosphoglycerate enolase;phosphopyruvate hydratase (EC 4.2.1.11), encoded by BB_0337. Rhea 10167; KEGG R00658.
- ADP + H+ + phosphoenolpyruvate -> ATP + pyruvate in the cytosol. atp-forming phosphoenolpyruvate phosphatase (EC 2.7.1.40), encoded by BB_0348. Rhea 18157; KEGG R00200.
- (S)-lactate + NAD+ <-> H+ + NADH + pyruvate in the cytosol. L-lactate dehydrogenase (EC 1.1.1.27), encoded by BB_0087. Rhea 23447; KEGG R00703.
- alpha-D-Glucose 1-phosphate <-> alpha-D-glucose 6-phosphate in the cytosol. alpha-D-glucose 1,6-phosphomutase (EC 5.4.2.2, 5.4.2.5), encoded by BB_0835. KEGG R08639.
- alpha-D-glucose 6-phosphate <-> beta-D-Fructose 6-phosphate in the cytosol. alpha-D-Glucose 6-phosphate ketol-isomerase (EC 5.3.1.9), encoded by BB_0730. KEGG R02740.
- beta-D-glucose 6-phosphate <-> beta-D-Fructose 6-phosphate in the cytosol. beta-D-Glucose 6-phosphate ketol-isomerase (EC 5.3.1.9), encoded by BB_0730. KEGG R03321.
- ATP + beta-D-Fructose 6-phosphate <-> ADP + beta-D-fructose 1,6-bisphosphate + H+ in the cytosol. ATP:D-fructose-6-phosphate 1-phosphotransferase (EC 2.7.1.11), encoded by BB_0727. KEGG R04779.
- beta-D-fructose 1,6-bisphosphate <-> D-glyceraldehyde 3-phosphate + glycerone phosphate in the cytosol. beta-D-fructose-1,6-bisphosphate D-glyceraldehyde-3-phosphate-lyase (glycerone-phosphate-forming) (EC 4.1.2.13), encoded by BB_0445. KEGG R01070.
- D-glyceraldehyde 3-phosphate <-> glycerone phosphate in the cytosol. triose phosphate isomerase;D-glyceraldehyde-3-phosphate aldose-ketose-isomerase;triosephosphate isomerase;triose-phosphate isomerase (EC 5.3.1.1), encoded by BB_0055 or BB_0056. Rhea 18588; KEGG R01015.
- alpha-D-glucose 6-phosphate <-> beta-D-glucose 6-phosphate in the cytosol. D-glucose 6-phosphate 1-epimerase (EC 5.1.3.15), encoded by BB_0730. Rhea 16252; KEGG R02739.
- beta-D-glucose-1-phosphate <-> beta-D-glucose 6-phosphate in the cytosol. beta-D-glucose 1,6-phosphomutase (EC 5.4.2.2, 5.4.2.5), encoded by BB_0835. KEGG R08639.

Subsystem: Glycolysis / Gluconeogenesis